One subsystem of 2702.497 (emmamglass/bacterialvaginosis_interactions), a genome-scale metabolic model of Gardnerella vaginalis: 16 reactions and 20 genes.
The model file names no subsystems; reactions are grouped by the subsystem or pathway that their identifiers have in BiGG, VMH, KEGG or MetaCyc, so a group may be only a fragment of its pathway.
Gene identifiers with a prefix, such as nic:DSQ20_01035, appear to be sequence matches in KEGG and can belong to other species.

- 3-Phosphoglycerate <=> 2-Phospho-D-glycerate in the cytosol. 2-Phospho-D-glycerate 2,3-phosphomutase (EC 5.4.2.1, 5.4.2.11, 5.4.2.12), encoded by nic:DSQ20_01035 or gvg:HMPREF0421_20538 or mib:UY43_C0001G0586 or dch:SY84_00620.
- 2-Phospho-D-glycerate <=> H2O + Phosphoenolpyruvate in the cytosol. 14-3-2-protein (EC 4.2.1.11), encoded by gva:HMPREF0424_0662.
- ADP + Phosphoenolpyruvate + H+ <=> ATP + Pyruvate in the cytosol. ATP:pyruvate 2-O-phosphotransferase (EC 2.7.1.40), encoded by gva:HMPREF0424_0607.
- Pyruvate + TPP + H+ => CO2 + 2-Hydroxyethyl-ThPP in the cytosol. pyruvate dehydrogenase E1 component alpha subunit (EC 1.2.4.1, 2.2.1.6, 4.1.1.1), encoded by gva:HMPREF0424_1043.
- L-Lactate + NAD <=> NADH + Pyruvate + H+ in the cytosol. (S)-Lactate:NAD+ oxidoreductase (EC 1.1.1.27), encoded by gva:HMPREF0424_0663.
- H2O + Glucose-1-phosphate => Phosphate + ALPHA-D-GLUCOSE in the cytosol. Alpha-D-Glucose-1-Phosphate Phosphohydrolase (EC 3.1.3.10), encoded by gvh:HMPREF9231_1023.
- ATP + 3-Phosphoglycerate <=> 1,3-Bisphospho-D-glycerate + ADP in the cytosol. 3-PGK (EC 2.7.2.3), encoded by dsd:GD606_04755 or gva:HMPREF0424_0908.
- NAD + Phosphate + Glyceraldehyde3-phosphate <=> NADH + H+ + 1,3-Bisphospho-D-glycerate in the cytosol. 3-phosphoglyceraldehyde dehydrogenase (EC 1.2.1.12, 1.2.1.59), encoded by gva:HMPREF0424_0471.
- 1,6-di-O-phosphonato-beta-D-fructofuranose <=> Glycerone-phosphate + Glyceraldehyde3-phosphate in the cytosol. 1,6-Diphosphofructose aldolase (EC 4.1.2.13), encoded by gva:HMPREF0424_0114.
- Glyceraldehyde3-phosphate <=> Glycerone-phosphate in the cytosol. Triosephosphate Isomerase (EC 5.3.1.1), encoded by tgy:X802_05030 or gva:HMPREF0424_0907.
- Glucose-1-phosphate <=> D-glucose-6-phosphate in the cytosol. Phosphoglucomutase (EC 5.4.2.2, 5.4.2.5), encoded by stur:STURON_00823 or gvg:HMPREF0421_20388.
- D-glucose-6-phosphate <=> beta-D-Glucose 6-phosphate in the cytosol. Glucose-6-Phosphate Isomerase (EC 5.1.3.15, 5.3.1.9), encoded by sniv:SFSGTM_15350 or gva:HMPREF0424_0343.
- beta-D-Glucose 6-phosphate <=> D-fructose-6-phosphate in the cytosol. Glucose-6-Phosphate Isomerase (EC 5.3.1.9), encoded by sniv:SFSGTM_15350 or gva:HMPREF0424_0343.
- Ethanol + NAD <=> NADH + H+ + Acetaldehyde in the cytosol. ALCOHOL-DEHYDROG-RXN (EC 1.1.1.1, 1.1.1.71), encoded by gva:HMPREF0424_0254.
- D-Glucose + Protein N-pros-phosphohistidine <=> Protein histidine + 6-O-phosphonato-alpha-D-glucopyranose in the cytosol. protein-N(pi)-phosphohistidine:D-glucose 6-phosphotransferase, no gene assigned.
- 6-O-phosphonato-alpha-D-glucopyranose <=> 6-O-phosphonato-beta-D-fructofuranose in the cytosol. RXN-6182 (EC 5.3.1.9), encoded by sniv:SFSGTM_15350 or gva:HMPREF0424_0343.

Subsystem: Glycolysis / Gluconeogenesis